One subsystem of Path2Models BMID000000140417, a genome-scale metabolic model of Oceanithermus profundus (strain DSM 14977 / NBRC 100410 / VKM B-2274 / 506): 9 reactions and 7 genes.
The model assigns no subsystems; reactions are grouped by the KEGG pathway of their KEGG reaction, so a group may be only a fragment of its pathway. Arrows are two-way because the pipeline did not curate directions.

reaction | equation | compartment | EC | gene rule | PMID
R07899 | CoA + OPC4-3-ketoacyl-CoA ⇌ acetyl-CoA(4-) + jasmonoyl-CoA | intracellular | 2.3.1.16 | Ocepr_0934 or MetaCyc_GH5I_950_MONOMER | -
R07895 | CoA + OPC6-3-ketoacyl-CoA ⇌ acetyl-CoA(4-) + OPC4-CoA | intracellular | 2.3.1.16 | Ocepr_0934 or MetaCyc_GH5I_950_MONOMER | -
R07891 | CoA + OPC8-3-ketoacyl-CoA ⇌ acetyl-CoA(4-) + OPC6-CoA | intracellular | 2.3.1.16 | Ocepr_0934 or MetaCyc_GH5I_950_MONOMER | -
R07897 | H2O + OPC4-trans-2-enoyl-CoA ⇌ OPC4-3-hydroxyacyl-CoA | intracellular | 4.2.1.17, 4.2.1.74 | MetaCyc_GH5I_2040_MONOMER or MetaCyc_GH5I_801_MONOMER or MetaCyc_GH5I_1185_MONOMER | -
R07898 | H(+) + NADH(2-) + OPC4-3-ketoacyl-CoA ⇌ OPC4-3-hydroxyacyl-CoA + NAD(+) | intracellular | 1.1.1.211, 1.1.1.35 | MetaCyc_GH5I_883_MONOMER or MetaCyc_GH5I_949_MONOMER | -
R07894 | H(+) + NADH(2-) + OPC6-3-ketoacyl-CoA ⇌ OPC6-3-hydroxyacyl-CoA + NAD(+) | intracellular | 1.1.1.211, 1.1.1.35 | MetaCyc_GH5I_883_MONOMER or MetaCyc_GH5I_949_MONOMER | -
R07893 | H2O + OPC6-trans-2-enoyl-CoA ⇌ OPC6-3-hydroxyacyl-CoA | intracellular | 4.2.1.17, 4.2.1.74 | MetaCyc_GH5I_2040_MONOMER or MetaCyc_GH5I_801_MONOMER or MetaCyc_GH5I_1185_MONOMER | -
R07890 | H(+) + NADH(2-) + OPC8-3-ketoacyl-CoA ⇌ OPC8-3-hydroxyacyl-CoA + NAD(+) | intracellular | 1.1.1.211, 1.1.1.35 | MetaCyc_GH5I_883_MONOMER or MetaCyc_GH5I_949_MONOMER | -
R07889 | H2O + OPC8-trans-2-enoyl-CoA ⇌ OPC8-3-hydroxyacyl-CoA | intracellular | 4.2.1.17, 4.2.1.74 | MetaCyc_GH5I_2040_MONOMER or MetaCyc_GH5I_801_MONOMER or MetaCyc_GH5I_1185_MONOMER | -

Genes: Ocepr_0934, MetaCyc_GH5I_950_MONOMER, MetaCyc_GH5I_2040_MONOMER, MetaCyc_GH5I_801_MONOMER, MetaCyc_GH5I_1185_MONOMER, MetaCyc_GH5I_883_MONOMER, MetaCyc_GH5I_949_MONOMER

Subsystem: alpha-Linolenic acid metabolism